Methane metabolism in Enterococcus sp. 7L76
Subsystem of Path2Models BMID000000142804, a genome-scale metabolic model of Enterococcus sp. 7L76. It holds 13 reactions and 20 genes.
The model assigns no subsystems; reactions are grouped by the KEGG pathway of their KEGG reaction, so a group may be only a fragment of its pathway. Arrows are two-way because the pipeline did not curate directions.

1. D-fructose-1,6-bisphosphate D-glyceraldehyde-3-phosphate-lyase (glycerone-phosphate-forming) (MNXR2184_i), EC 4.1.2.13
   D-fructofuranose 1,6-bisphosphate(4-) <-> D-glyceraldehyde 3-phosphate + glycerone phosphate  (intracellular)
   Genes: ENT_05930

2. ATP:glycerone phosphotransferase (MNXR1537_i), EC 2.7.1.29
   H(+) + ADP + glycerone phosphate <-> ATP + glycerone  (intracellular)
   Genes: ENT_08060 or ENT_08070

3. 2-Phospho-D-glycerate 2,3-phosphomutase (MNXR4195_i), EC 5.4.2.1, 5.4.2.4
   3-phospho-D-glycerate <-> 2-phospho-D-glycerate  (intracellular)
   Genes: ENT_02630 or ENT_15850 or ENT_18330 or ENT_26570 or ENT_27270

4. 2-phospho-D-glycerate hydro-lyase (phosphoenolpyruvate-forming) (MNXR1898_i), EC 4.2.1.11
   H2O + phosphoenolpyruvate <-> 2-phospho-D-glycerate  (intracellular)
   Genes: ENT_13010

5. ATP:D-fructose-6-phosphate 1-phosphotransferase (MNXR39694_i), EC 2.7.1.11
   H(+) + D-fructofuranose 1,6-bisphosphate(4-) + ADP <-> ATP + beta-D-fructofuranose 6-phosphate(2-)  (intracellular)
   Genes: ENT_30720

6. D-Fructose-1,6-bisphosphate 1-phosphohydrolase (MNXR39683_i), EC 3.1.3.11
   H2O + D-fructofuranose 1,6-bisphosphate(4-) <-> beta-D-fructofuranose 6-phosphate(2-) + phosphate  (intracellular)
   Genes: ENT_30720

7. Formate:NAD+ oxidoreductase (MNXR2200_i), EC 1.2.1.2
   formate + NAD(+) <-> NADH(2-) + CO(2)  (intracellular)
   Genes: ENT_08440 or ENT_08450

8. pyruvate:ferredoxin 2-oxidoreductase (CoA-acetylating) (MNXR56605_i), EC 1.2.7.-, 1.2.7.1
   H(+) + CO(2) + reduced ferredoxin + acetyl-CoA(4-) <-> CoA + oxidized ferredoxin + pyruvate  (intracellular)
   Genes: ENT_07970 or ENT_07980 or ENT_07990 or ENT_10650 or ENT_14450 or ENT_17360

9. ATP:pyruvate,water phosphotransferase (MNXR4414_i), EC 2.7.9.2
   H2O + pyruvate + ATP <-> 2 H(+) + AMP + phosphoenolpyruvate + phosphate  (intracellular)
   Genes: ENT_30730

10. formate:NADP+ oxidoreductase (MNXR6148_i), EC 1.2.1.2, 1.2.1.43
   formate + NADP(+) <-> CO(2) + NADPH  (intracellular)
   Genes: ENT_08440 or ENT_08450

11. 5,10-Methylenetetrahydrofolate:glycine hydroxymethyltransferase (MNXR2619_i), EC 2.1.2.1
   (6R)-5,10-methylenetetrahydrofolate + H2O + glycine <-> L-serine + (6S)-5,6,7,8-tetrahydrofolate  (intracellular)
   Genes: ENT_17290

12. 5,10-methylenetetrahydromethanopterin:glycine hydroxymethyltransferase (MNXR18595_i), EC 2.1.2.-, 2.1.2.1
   H2O + glycine + 5,10-methylenetetrahydromethanopterin(3-) <-> L-serine + 5,6,7,8-tetrahydromethanopterin(3-)  (intracellular)
   Genes: ENT_17290

13. L-Serine:glyoxylate aminotransferase (MNXR5465_i), EC 2.6.1.45
   L-serine + glyoxylate <-> glycine + 3-hydroxypyruvate  (intracellular)
   Genes: ENT_17290